A KEGG organism pathway
Organism: Brucella melitensis NI (Prokaryotes > Bacteria > Alphaproteobacteria > Brucella)
Derived from the reference map by orthology, which does not show that the pathway is active here.

## Reactions
di-trans,poly-cis-Undecaprenyl diphosphate => di-trans,poly-cis-Undecaprenyl phosphate. di-trans,poly-cis-Undecaprenyl diphosphate + H2O <=> di-trans,poly-cis-Undecaprenyl phosphate + Orthophosphate (R05627, EC 3.6.1.27). Catalysed by undecaprenyl-diphosphatase: BMNI_II0983.
UDP-N-acetyl-D-glucosamine + di-trans,poly-cis-Undecaprenyl phosphate => N-Acetyl-alpha-D-glucosaminyl-diphospho-ditrans,octacis-undecaprenol. UDP-N-acetyl-D-glucosamine + di-trans,poly-cis-Undecaprenyl phosphate <=> N-Acetyl-alpha-D-glucosaminyl-diphospho-ditrans,octacis-undecaprenol + UMP (R12859, EC 2.7.8.33). Catalysed by UDP-GlcNAc:undecaprenyl-phosphate/decaprenyl-phosphate GlcNAc-1-phosphate transferase: BMNI_II0393.

Name of this pathway: Teichoic acid biosynthesis - Brucella melitensis NI
KEGG pathway bmw00552
Class: Metabolism > Glycan biosynthesis and metabolism
